One subsystem of SRR9220193.asm1 (Gibbons-Lab/2021_microbiome_course_data), a genome-scale metabolic model of an organism or community that the file does not name: 3 reactions and 6 genes.
The model file names no subsystems; reactions are grouped by the subsystem or pathway that their identifiers have in BiGG, VMH, KEGG or MetaCyc, so a group may be only a fragment of its pathway.

1. Alcohol dehydrogenase  glycerol  NADP, EC 1.1.1.2, 1.1.1.21, 1.1.1.372, 1.1.1.72
   D-Glyceraldehyde + H+ + NADPH ⇌ Glycerol + NADP+  (cytosol)
   Genes: k141_23_11 or k141_49_117 or k141_60_30 or k141_67_25

2. Dihydroxyacetone kinase, EC 2.7.1.29
   ATP + Dihydroxyacetone → ADP + Dihydroxyacetone phosphate + H+  (cytosol)
   Genes: k141_23_46

3. D-Glyceraldehyde dehydrogenase, EC 1.2.1.3
   D-Glyceraldehyde + H2O + NAD+ → (R)-Glycerate + 2 H+ + NADH  (cytosol)
   Genes: k141_166_20

Subsystem: Glycerolipid metabolism